AGORA2 Campylobacter coli 1891: Nucleotide interconversion
Organism: Campylobacter coli 1891
51 reactions and 32 genes.

- AMP + ATP <=> 2 ADP in the cytosol. Adenylate Kinase (EC 2.7.4.3), encoded by 887294.3.88_17.peg.
- AMP + triphosphate(5-) <=> ADP + Diphosphate in the cytosol. adenylate kinase (Inorganic triphosphate) (EC 2.7.4.3), encoded by CCO54_RS07355 or FOC43_RS04345 [WP_002776379.1].
- AMP + GTP <=> ADP + GDP in the cytosol. Adentylate Kinase (GTP) (EC 2.7.4.10, 2.7.4.4), encoded by 887294.3.88_17.peg.
- Adenosine + ATP => ADP + AMP + proton in the cytosol. Adenosine Kinase (EC 2.7.1.20, 2.7.1.74), encoded by WP_002804906.1 or CCO54_RS06315.
- L-aspartate + GTP + IMP => N6-(1,2-Dicarboxyethyl)-AMP + GDP + 2 proton + hydrogenphosphate in the cytosol. Adenylosuccinate Synthase (EC 6.3.4.4), encoded by 887294.3.257.peg.
- Water + adenosine 3,5-bismonophosphate(4-) => AMP + hydrogenphosphate in the cytosol. 3, 5-Bisphosphate Nucleotidase (EC 3.1.3.7, 3.1.3.97), encoded by CCO54_RS05820.
- ATP + CMP <=> ADP + CDP in the cytosol. Cytidylate Kinase (CMP) (EC 2.7.4.14, 2.7.4.25), no gene assigned.
- AMP + CTP <=> ADP + CDP in the cytosol. adenylate kinase (CTP), encoded by 887294.3.88_17.peg.
- ATP + CDP <=> ADP + CTP in the cytosol. Nucleoside-Diphosphate Kinase (ATP:CDP) (EC 2.7.4.6), encoded by CCO54_RS04955 or ndk [WP_002778209.1].
- CTP + Water + proton => Ammonium + UTP in the cytosol. dCTP deaminase (EC 3.5.4.13), encoded by CCO54_RS04895 or WP_002782005.1.
- ATP + Ammonium + UTP => ADP + CTP + 2 proton + hydrogenphosphate in the cytosol. CTP Synthase (NH3) (EC 6.3.4.2), encoded by CCO54_RS04150 or (FOC43_RS04240 [WP_002776416.1] or CCO54_RS07460).
- ATP + UDP <=> ADP + UTP in the cytosol. Nucleoside-Diphosphate Kinase (ATP:UDP) (EC 2.7.4.6), encoded by 887294.3.579_16.peg.
- AMP + UTP <=> ADP + UDP in the cytosol. Uridine triphosphate:AMP phosphotransferase (EC 2.7.4.10), encoded by 887294.3.88_17.peg.
- CDP + Reduced thioredoxin => dCDP + Water + Oxidized thioredoxin in the cytosol. Ribonucleoside-Diphosphate Reductase (CDP) (EC 1.17.4.1), encoded by CCO54_RS06145 or CCO54_RS04165.
- AMP + dCTP <=> ADP + dCDP in the cytosol. adenylate kinase (dCTP), encoded by 887294.3.88_17.peg.
- ATP + dCDP <=> ADP + dCTP in the cytosol. Nucleoside-Diphosphate Kinase (ATP:dCDP) (EC 2.7.4.6), encoded by CCO54_RS04955 or ndk [WP_002778209.1].
- dCTP + Water + proton => dUTP + Ammonium in the cytosol. dCTP deaminase (EC 3.5.4.13), encoded by CCO54_RS04895 or WP_002782005.1.
- AMP + dUTP <=> ADP + dUDP in the cytosol. adenylate kinase (dUTP), encoded by 887294.3.88_17.peg.
- ATP + dUDP <=> ADP + dUTP in the cytosol. Nucleoside-Diphosphate Kinase (ATP:dUDP) (EC 2.7.4.6), encoded by CCO54_RS04955 or ndk [WP_002778209.1].
- ATP + dUMP <=> ADP + dUDP in the cytosol. ATP:dUMP Phosphotransferase (EC 3.2.1.18), encoded by (gmk [WP_002777315.1] or CCO54_RS04825) or tmk [WP_002780065.1].
- ATP + dGMP <=> ADP + dGDP in the cytosol. Deoxyguanylate Kinase (dGMP:ATP) (EC 2.7.4.12, 2.7.4.13, 2.7.4.8), encoded by (gmk [WP_002777315.1] or CCO54_RS04825) or (gmk [WP_002777315.1] or CCO54_RS04825).
- AMP + dGTP <=> ADP + dGDP in the cytosol. adenylate kinase (dGTP), encoded by 887294.3.88_17.peg.
- ATP + dGDP <=> ADP + dGTP in the cytosol. Nucleoside-Diphosphate Kinase (ATP:dGDP) (EC 2.7.4.6), encoded by CCO54_RS04955 or ndk [WP_002778209.1].
- ATP + Deoxyuridine => ADP + dUMP + proton in the cytosol. Deoxyuridine Kinase (ATP:Deoxyuridine) (EC 2.7.1.145, 2.7.1.21), encoded by WP_002805527.1 or WP_002781598.1.
- dUMP + Flavin adenine dinucleotide reduced + 5,10-Methylenetetrahydrofolate => dTMP + Flavin adenine dinucleotide oxidized + 5,6,7,8-Tetrahydrofolate in the cytosol. thymidylate synthase  (Flavin-dependent, NAD) (EC 2.1.1.148), no gene assigned.
- ATP + dTMP => ADP + dTDP in the cytosol. DTMP Kinase (EC 2.7.4.12, 2.7.4.13, 2.7.4.9), encoded by CCO54_RS02720 or tmk [WP_002780065.1].
- AMP + dTTP <=> ADP + dTDP in the cytosol. adenylate kinase (dTTP), encoded by 887294.3.88_17.peg.
- ATP + dTDP <=> ADP + dTTP in the cytosol. Nucleoside-Diphosphate Kinase (ATP:dTDP) (EC 2.7.4.6), encoded by CCO54_RS04955 or ndk [WP_002778209.1].
- Deoxyuridine + hydrogenphosphate <=> 2-Deoxy-D-ribose 1-phosphate + uracil in the cytosol. Deoxyuridine Phosphorylase (EC 2.4.2.1, 2.4.2.2, 2.4.2.3, 2.4.2.4), encoded by FOC43_RS07225 [WP_002779357.1].
- Water + IMP + Nicotinamide adenine dinucleotide => proton + Nicotinamide adenine dinucleotide - reduced + Xanthosine 5-phosphate in the cytosol. IMP Dehydrogenase (EC 1.1.1.205), encoded by 887294.3.386_19.peg.
- ATP + L-glutamine + Water + Xanthosine 5-phosphate => AMP + L-glutamate + GMP + 2 proton + Diphosphate in the cytosol. GMP Synthase (EC 6.3.5.2), encoded by 887294.3.1520_17.peg.
- ATP + GMP <=> ADP + GDP in the cytosol. Guanylate Kinase (GMP:ATP) (EC 2.7.4.8), encoded by (gmk [WP_002777315.1] or CCO54_RS04825) or (CCO54_RS04825 or gmk [WP_002777315.1]).
- dATP + GMP <=> dADP + GDP in the cytosol. guanylate kinase (GMPdATP) (EC 2.7.4.8), encoded by gmk [WP_002777315.1] or CCO54_RS04825.
- AMP + dATP <=> ADP + dADP in the cytosol. adenylate kinase (dATP), encoded by 887294.3.88_17.peg.
- ATP + dADP <=> ADP + dATP in the cytosol. Nucleoside-Diphosphate Kinase (ATP:dADP) (EC 2.7.4.6), encoded by CCO54_RS04955 or ndk [WP_002778209.1].
- ATP + dAMP(2-) <=> ADP + dADP in the cytosol. ATP:AMP Phosphotransferase Ec:2.7.4.11, encoded by CCO54_RS07355 or FOC43_RS04345 [WP_002776379.1].
- ATP + GDP <=> ADP + GTP in the cytosol. Nucleoside-Diphosphate Kinase (ATP:GDP) (EC 2.7.4.6), encoded by CCO54_RS04955 or ndk [WP_002778209.1].
- ATP + dIDP <=> ADP + dITP(4-) in the cytosol. Nucleoside-Diphosphate Kinase (ATP:DIDP) (EC 2.7.4.6), encoded by ndk [WP_002778209.1].
- ATP + IDP(3-) <=> ADP + ITP(3-) in the cytosol. Nucleoside-Diphosphate Kinase (ATP:IDP) (EC 2.7.4.6), encoded by CCO54_RS04955 or ndk [WP_002778209.1].
- ATP + Nucleoside phosphate <=> ADP + Nucleoside diphosphate in the cytosol. ATP:nucleoside-phosphate phosphotransferase, encoded by CCO54_RS04825 or gmk [WP_002777315.1].
- Water + Guanosine 3,5-bis(diphosphate) => GDP + Diphosphate in the cytosol. guanosine-3,5-bis(diphosphate) 3-diphosphatase (EC 3.1.7.2), encoded by CCO54_RS06890.
- Adenosine + hydrogenphosphate <=> Adenine + alpha-D-Ribose 1-phosphate in the cytosol. Purine-Nucleoside Phosphorylase (Adenosine) (EC 2.4.2.1), encoded by FOC43_RS07225 [WP_002779357.1].
- hydrogenphosphate + xanthosine <=> alpha-D-Ribose 1-phosphate + Xanthine in the cytosol. Purine-Nucleoside Phosphorylase (Xanthosine) (EC 2.4.2.-, 2.4.2.1), encoded by FOC43_RS07225 [WP_002779357.1].
- ADP + Reduced thioredoxin => dADP + Water + Oxidized thioredoxin in the cytosol. Ribonucleoside-Diphosphate Reductase (ADP) (EC 1.17.4.1), encoded by CCO54_RS06145 or CCO54_RS04165.
- GDP + Reduced thioredoxin => dGDP + Water + Oxidized thioredoxin in the cytosol. Ribonucleoside-Diphosphate Reductase (GDP) (EC 1.17.4.1), encoded by CCO54_RS06145 or CCO54_RS04165.
- Reduced thioredoxin + UDP => dUDP + Water + Oxidized thioredoxin in the cytosol. Ribonucleoside-Diphosphate Reductase (UDP) (EC 1.17.4.1), encoded by CCO54_RS06145 or CCO54_RS04165.
- ATP + proton + sulfate => 5-adenylyl sulfate(2-) + Diphosphate in the cytosol. Sulfate Adenylyltransferase (EC 2.7.7.4), encoded by 887294.3.1457_10.peg or 887294.3.1458_9.peg.
- 5-adenylyl sulfate(2-) + ATP => ADP + proton + Phosphoadenosine phosphosulfate in the cytosol. Adenylyl-Sulfate Kinase (EC 2.7.1.25), encoded by 887294.3.1460.peg or 887294.3.49.peg.
- ATP + Thymidine => ADP + dTMP + proton in the cytosol. Thymidine Kinase (ATP:Thymidine) (EC 2.7.1.145, 2.7.1.21), encoded by WP_002805527.1 or WP_002781598.1.
- ATP + UMP <=> ADP + UDP in the cytosol. UMP Kinase (EC 2.7.4.14, 2.7.4.22, 2.7.4.4), encoded by (CCO54_RS07355 or FOC43_RS04345 [WP_002776379.1]) or (CCO54_RS04825 or gmk [WP_002777315.1]).
- Guanosine + Water + proton <=> Ammonium + xanthosine in the cytosol. Guanosine Aminohydrolase (EC 3.5.4.15), encoded by CCO54_RS02670.

Genes: 887294.3.88_17.peg, CCO54_RS07355, FOC43_RS04345, WP_002804906.1, CCO54_RS06315, 887294.3.1460.peg, 887294.3.49.peg, 887294.3.257.peg, CCO54_RS05820, CCO54_RS04150, FOC43_RS04240, CCO54_RS07460, CCO54_RS04895, WP_002782005.1, gmk, CCO54_RS04825, CCO54_RS02720, tmk, WP_002805527.1, WP_002781598.1, FOC43_RS07225, 887294.3.1520_17.peg, 887294.3.386_19.peg, CCO54_RS04955, ndk, 887294.3.579_16.peg, CCO54_RS06890, CCO54_RS06145, CCO54_RS04165, 887294.3.1457_10.peg, 887294.3.1458_9.peg, CCO54_RS02670